One subsystem of 1262700.0 (lanl/friendlyNets), a genome-scale metabolic model of Anaerotruncus sp. CAG:528: 11 reactions and 12 genes.
The model file names no subsystems; reactions are grouped by the subsystem or pathway that their identifiers have in BiGG, VMH, KEGG or MetaCyc, so a group may be only a fragment of its pathway.

- D-Tagatose 6-phosphate + ATP → D-Tagatose 1,6-biphosphate + ADP + H+ in the cytosol. ATP:D-tagatose-6-phosphate 1-phosphotransferase (EC 2.7.1.11, 2.7.1.144, 2.7.1.56), encoded by CDA12350.1.
- UDP-glucose ⇌ UDP-galactose in the cytosol. UDPglucose 4-epimerase (EC 5.1.3.2), encoded by CDA13225.1 or CDA13078.1 or CDA13232.1.
- UDP-galactose ⇌ UDP-D-galacto-1,4-furanose in the cytosol. UDP-D-galactopyranose furanomutase (EC 5.4.99.9), encoded by CDA13309.1.
- UDP-glucose + D-Galactose 1-phosphate ⇌ UDP-galactose + Glucose-1-phosphate in the cytosol. UDPglucose:alpha-D-galactose-1-phosphate uridylyltransferase (EC 2.7.7.12), encoded by CDA13133.1.
- N-Acetyl-D-galactosamine 6-phosphate + H2O ⇌ D-Galactosamine 6-phosphate + Acetate in the cytosol. N-Acetyl-D-galactosamine 6-phosphate amidohydrolase (EC 3.5.1.25), encoded by CDA12776.1.
- Stachyose + H2O → Galactose + Melitose in the cytosol. a-galactosidase (stachyose) (EC 3.2.1.22), encoded by CDA12903.1 or CDA12849.1 or CDA12854.1.
- H2O + Melibiose ⇌ D-Glucose + Galactose in the cytosol. melibiose galactohydrolase (EC 3.2.1.22), encoded by CDA12903.1 or CDA12849.1 or CDA12854.1.
- ATP + Galactose → ADP + H+ + D-Galactose 1-phosphate in the cytosol. ATP:D-galactose 1-phosphotransferase (EC 2.7.1.6), encoded by CDA13307.1 or CDA13535.1.
- D-Galactose 1-phosphate + UTP → PPi + UDP-galactose in the cytosol. UTP:alpha-D-galactose-1-phosphate uridylyltransferase (EC 2.7.7.10), encoded by CDA13133.1.
- Melitose + H2O → Sucrose + Galactose in the cytosol. Raffinose galactohydrolase (EC 3.2.1.22), encoded by CDA12903.1 or CDA12849.1 or CDA12854.1.
- Manninotriose + H2O → Galactose + Melibiose in the cytosol. rxn03838 (EC 3.2.1.22), encoded by CDA12903.1 or CDA12849.1 or CDA12854.1.

Genes: CDA12350.1, CDA13225.1, CDA13078.1, CDA13232.1, CDA13309.1, CDA12903.1, CDA12849.1, CDA12854.1, CDA13133.1, CDA12776.1, CDA13307.1, CDA13535.1

Subsystem: Galactose metabolism